One subsystem of Lactobacillus sp. UMNPBX7 (Tjmoutinho/Lactobacillus), a genome-scale metabolic model of Lactobacillus sp. UMNPBX7: 7 reactions and 5 genes.
The model file names no subsystems; reactions are grouped by the subsystem or pathway that their identifiers have in BiGG, VMH, KEGG or MetaCyc, so a group may be only a fragment of its pathway.

reaction | equation | compartment | EC | gene rule | PMID
UDP-N-acetylmuramoyl-L-alanyl-D-glutamate:L-lysine gamma-ligase (ADP-forming) | ATP + L-Lysine + UDP-N-acetylmuramoyl-L-alanyl-D-glutamate ⇌ ADP + Phosphate + H+ + UDP-N-acetylmuramoyl-L-alanyl-D-glutamyl-L-lysine | cytosol | 6.3.2.7 | 2042040_._3_._peg_._475 | -
Undecaprenyl-diphosphate phosphohydrolase | H2O + Bactoprenyl diphosphate → Phosphate + 2 H+ + Undecaprenylphosphate | cytosol | 3.6.1.27 | 2042040_._3_._peg_._1022 | -
UDPMurAc(oyl-L-Ala-D-gamma-Glu-L-Lys-D-Ala-D-Ala):undecaprenyl-phosphate phospho-N-acetylmuramoyl-pentapeptide-transferase | Undecaprenylphosphate + UDPMurAc(oyl-L-Ala-D-gamma-Glu-L-Lys-D-Ala-D-Ala) ⇌ UMP + MurAc(oyl-L-Ala-D-gamma-Glu-L-Lys-D-Ala-D-Ala)-diphospho- undecaprenol | cytosol | 2.7.8.13 | 2042040_._3_._peg_._778 | -
UDP-N-acetylmuramoyl-L-alanyl-gamma-D-glutamyl-meso-2,6-diaminopimeloyl-D-alanyl-D-alanine:undecaprenyl-phosphate phospho-N-acetylmuramoyl-pentapeptide-transferase | Undecaprenylphosphate + UDP-N-acetylmuramoyl-L-alanyl-D-glutamyl-6-carboxy-L-lysyl-D-alanyl- D-alanine ⇌ UMP + Undecaprenyl-diphospho-N-acetylmuramoyl-L-alanyl-D-glutamyl-meso-2-6-diaminopimeloyl-D-alanyl-D-alanine | cytosol | 2.7.8.13 | 2042040_._3_._peg_._778 | -
UDP-N-acetyl-D-glucosamine:undecaprenyl-diphospho-N-acetylmuramoyl-L-alanyl-gamma-D-glutamyl-meso-2,6-diaminopimeloyl-D-alanyl-D-alanine 4-beta-N-acetylglucosaminlytransferase | UDP-N-acetylglucosamine + Undecaprenyl-diphospho-N-acetylmuramoyl-L-alanyl-D-glutamyl-meso-2-6-diaminopimeloyl-D-alanyl-D-alanine ⇌ UDP + Undecaprenyl-diphospho-N-acetylmuramoyl--N-acetylglucosamine-L-ala-D-glu-meso-2-6-diaminopimeloyl-D-ala-D-ala | cytosol | 2.4.1.227 | 2042040_._3_._peg_._780 | -
UDP-N-acetyl-D-glucosamine:N-acetyl-alpha-D-muramyl(oyl-L-Ala-gamma-D-Glu-L-Lys-D-Ala-D-Ala)-diphosphoundecaprenol 4-beta-N-acetylglucosaminlytransferase | UDP-N-acetylglucosamine + MurAc(oyl-L-Ala-D-gamma-Glu-L-Lys-D-Ala-D-Ala)-diphospho- undecaprenol ⇌ UDP + Undecaprenyl-diphospho-N-acetylmuramoyl-(N-acetylglucosamine)-L-alanyl-gamma-D-glutamyl-L-lysyl-D-alanyl-D-alanine | cytosol | 2.4.1.227 | 2042040_._3_._peg_._780 | -
Undecaprenyl-diphospho-N-acetylmuramoyl-(N-acetylglucosamine)-L-alanyl-gamma-D-glutamyl-L-lysyl-D-alanyl-D-alanine:ammonia ligase (ADP-forming) | ATP + NH3 + Undecaprenyl-diphospho-N-acetylmuramoyl-(N-acetylglucosamine)-L-alanyl-gamma-D-glutamyl-L-lysyl-D-alanyl-D-alanine → ADP + Phosphate + H+ + Undecaprenyl-diphospho-N-acetylmuramoyl-(N-acetylglucosamine)-L-alanyl-D-isoglutaminyl-L-lysyl-D-alanyl-D-alanine | cytosol | 6.3.5.- | 2042040_._3_._peg_._483 | -

Genes: 2042040_._3_._peg_._780, 2042040_._3_._peg_._778, 2042040_._3_._peg_._475, 2042040_._3_._peg_._483, 2042040_._3_._peg_._1022

Subsystem: Peptidoglycan biosynthesis